One subsystem of SRR9205716.asm1 (Gibbons-Lab/2021_microbiome_course_data), a genome-scale metabolic model of an organism or community that the file does not name: 17 reactions and 29 genes.
The model file names no subsystems; reactions are grouped by the subsystem or pathway that their identifiers have in BiGG, VMH, KEGG or MetaCyc, so a group may be only a fragment of its pathway.

1. 3-sulfino-alanine transaminase (irreversible), EC 2.6.1.1
   3-Sulfino-L-alanine + 2-Oxoglutarate + H+ <=> 3-Sulfinopyruvate + L-Glutamate  (cytosol)
   Genes: k141_53_155 or k141_72_6
   MetaNetX MNXR94980

2. Alanyl aminopeptidase (cys-gly), EC 3.4.11.1, 3.4.11.2, 3.4.11.23, 3.4.13.-, 3.4.13.18
   Cys Gly + H2O => L-Cysteine + Glycine  (cytosol)
   Genes: k141_129_120 or k141_37_74 or k141_97_113 or (k141_67_28 and k141_79_249)
   Rhea 28783, 28784; KEGG R00899; MetaNetX MNXR95828

3. Cysteine Desulfhydrase, EC 4.4.1.1, 4.4.1.28, 4.4.1.8
   L-Cysteine + H2O => Hydrogen sulfide + Ammonium + Pyruvate  (cytosol)
   Genes: k141_22_4 or k141_40_14 or k141_53_46 or k141_77_28 or k141_88_15
   Rhea 24931, 24932; KEGG R00782; MetaNetX MNXR96994

4. Cysteine synthase, EC 2.5.1.47, 2.5.1.65
   O-Acetyl-L-serine + Hydrogen sulfide => Acetate + L-Cysteine + H+  (cytosol)
   Genes: k141_13_348 or k141_81_9 or k141_88_15
   Rhea 14829, 14830; KEGG R00897; MetaNetX MNXR97007

5. Cysteine desulfurase
   L-Cysteine <=> L-Alanine + Sulfur  (cytosol)
   Genes: k141_99_379
   MetaNetX MNXR138195

6. Cysteine transaminase, EC 2.6.1.1, 2.6.1.3
   2-Oxoglutarate + L-Cysteine => L-Glutamate + Mercaptopyruvate  (cytosol)
   Genes: k141_53_155 or k141_72_6 or k141_99_85
   Rhea 17441, 17442; KEGG R00895, R00896; MetaNetX MNXR96990

7. Cysteine synthase, EC 2.5.1.47, 2.5.1.65
   O-Acetyl-L-serine + Hydrogen sulfide => Acetate + L-Cysteine + H+  (cytosol)
   Genes: k141_13_348
   Rhea 14829, 14830; KEGG R00897; MetaNetX MNXR97007

8. ASPA2
   3-Sulfino-L-alanine + 2-Oxoglutarate + H+ => 3-Sulfinopyruvate + L-Glutamate  (cytosol)
   Genes: k141_72_6

9. Sulfate adenyltransferase, EC 2.7.7.4
   ATP + GTP + H2O + Sulfate => Adenosine 5'-phosphosulfate + GDP + Phosphate + Diphosphate  (cytosol)
   Genes: k141_29_25 and k141_29_26
   MetaNetX MNXR104241

10. Adenylyl-sulfate kinase, EC 2.7.1.25
   Adenosine 5'-phosphosulfate + ATP => ADP + H+ + 3'-Phosphoadenylyl sulfate  (cytosol)
   Genes: k141_29_25 or k141_29_27 or (k141_29_25 and k141_29_26)
   Rhea 24152, 24153; KEGG R00509; MetaNetX MNXR95159

11. Phosphoadenylyl-sulfate reductase (thioredoxin), EC 1.8.4.8
   3'-Phosphoadenylyl sulfate + Reduced thioredoxin => 2 H+ + Adenosine 3',5'-bisphosphate + Sulfite + Oxidized thioredoxin  (cytosol)
   Genes: k141_122_62 or k141_34_47 or k141_88_120
   KEGG R02021; MetaNetX MNXR102376

12. 3',5'-bisphosphate nucleotidase, EC 3.1.3.7, 3.1.3.97
   H2O + Adenosine 3',5'-bisphosphate => AMP + Phosphate  (cytosol)
   Genes: k141_29_29
   Rhea 10040, 10041; KEGG R00188; MetaNetX MNXR96321

13. Sulfite reductase (NADPH2), EC 1.8.1.2
   5 H+ + 3 NADPH + Sulfite => 3 H2O + Hydrogen sulfide + 3 NADP+  (cytosol)
   Genes: k141_37_129 or k141_57_17
   Rhea 13801, 13802; KEGG R00858; MetaNetX MNXR104650

14. Serine O-acetyltransferase, EC 2.3.1.30
   Acetyl-CoA + L-Serine <=> O-Acetyl-L-serine + CoA  (cytosol)
   Genes: k141_29_49 or k141_35_15 or k141_79_131
   Rhea 24560, 24561; KEGG R00586; MetaNetX MNXR104275

15. Cysteine synthase  Thiosulfate, EC 2.5.1.47, 2.5.1.49, 4.2.99.8
   O-Acetyl-L-serine + Reduced thioredoxin + Thiosulfate => Acetate + L-Cysteine + H+ + Sulfite + Oxidized thioredoxin  (cytosol)
   Genes: k141_13_348 or k141_88_15
   KEGG R04859; MetaNetX MNXR95636

16. O-acetyl-L-serine sulfhydrylase, EC 2.5.1.47
   O-Acetyl-L-serine + Thiosulfate => Acetate + S-Sulfo-L-cysteine  (cytosol)
   Genes: k141_111_4 or k141_13_348
   Rhea 30891, 30892; KEGG R03132; MetaNetX MNXR95415

17. S-sulfo-L-cysteine sulfite lyase
   2 Reduced glutathione + S-Sulfo-L-cysteine => L-Cysteine + Oxidized glutathione + H+ + Sulfite  (cytosol)
   MetaNetX MNXR104299

Subsystem: Cysteine Metabolism